One subsystem of The Consensus Genome-Scale Metabolic Model of Yeast (hongzhonglu/digital_cell_course), a genome-scale metabolic model of Saccharomyces cerevisiae S288C: 40 reactions and 3 genes.

1. diglyceride (1-16:0, 2-16:1) transport, ER membrane-Golgi membrane
   diglyceride (1-16:0, 2-16:1) [endoplasmic reticulum membrane] <=> diglyceride (1-16:0, 2-16:1) [Golgi membrane]

2. diglyceride (1-16:1, 2-16:1) transport, ER membrane-Golgi membrane
   diglyceride (1-16:1, 2-16:1) [endoplasmic reticulum membrane] <=> diglyceride (1-16:1, 2-16:1) [Golgi membrane]

3. diglyceride (1-18:0, 2-16:1) transport, ER membrane-Golgi membrane
   diglyceride (1-18:0, 2-16:1) [endoplasmic reticulum membrane] <=> diglyceride (1-18:0, 2-16:1) [Golgi membrane]

4. diglyceride (1-18:1, 2-16:1) transport, ER membrane-Golgi membrane
   diglyceride (1-18:1, 2-16:1) [endoplasmic reticulum membrane] <=> diglyceride (1-18:1, 2-16:1) [Golgi membrane]

5. diglyceride (1-16:0, 2-18:1) transport, ER membrane-Golgi membrane
   diglyceride (1-16:0, 2-18:1) [endoplasmic reticulum membrane] <=> diglyceride (1-16:0, 2-18:1) [Golgi membrane]

6. diglyceride (1-16:1, 2-18:1) transport, ER membrane-Golgi membrane
   diglyceride (1-16:1, 2-18:1) [endoplasmic reticulum membrane] <=> diglyceride (1-16:1, 2-18:1) [Golgi membrane]

7. diglyceride (1-18:0, 2-18:1) transport, ER membrane-Golgi membrane
   diglyceride (1-18:0, 2-18:1) [endoplasmic reticulum membrane] <=> diglyceride (1-18:0, 2-18:1) [Golgi membrane]

8. diglyceride (1-18:1, 2-18:1) transport, ER membrane-Golgi membrane
   diglyceride (1-18:1, 2-18:1) [endoplasmic reticulum membrane] <=> diglyceride (1-18:1, 2-18:1) [Golgi membrane]

9. phosphatidate (1-16:0, 2-16:1) transport, ER membrane-Golgi membrane
   phosphatidate (1-16:0, 2-16:1) [endoplasmic reticulum membrane] <=> phosphatidate (1-16:0, 2-16:1) [Golgi membrane]

10. phosphatidate (1-16:1, 2-16:1) transport, ER membrane-Golgi membrane
   phosphatidate (1-16:1, 2-16:1) [endoplasmic reticulum membrane] <=> phosphatidate (1-16:1, 2-16:1) [Golgi membrane]

11. phosphatidate (1-18:0, 2-16:1) transport, ER membrane-Golgi membrane
   phosphatidate (1-18:0, 2-16:1) [endoplasmic reticulum membrane] <=> phosphatidate (1-18:0, 2-16:1) [Golgi membrane]

12. phosphatidate (1-18:1, 2-16:1) transport, ER membrane-Golgi membrane
   phosphatidate (1-18:1, 2-16:1) [endoplasmic reticulum membrane] <=> phosphatidate (1-18:1, 2-16:1) [Golgi membrane]

13. phosphatidate (1-16:0, 2-18:1) transport, ER membrane-Golgi membrane
   phosphatidate (1-16:0, 2-18:1) [endoplasmic reticulum membrane] <=> phosphatidate (1-16:0, 2-18:1) [Golgi membrane]

14. phosphatidate (1-16:1, 2-18:1) transport, ER membrane-Golgi membrane
   phosphatidate (1-16:1, 2-18:1) [endoplasmic reticulum membrane] <=> phosphatidate (1-16:1, 2-18:1) [Golgi membrane]

15. phosphatidate (1-18:0, 2-18:1) transport, ER membrane-Golgi membrane
   phosphatidate (1-18:0, 2-18:1) [endoplasmic reticulum membrane] <=> phosphatidate (1-18:0, 2-18:1) [Golgi membrane]

16. phosphatidate (1-18:1, 2-18:1) transport, ER membrane-Golgi membrane
   phosphatidate (1-18:1, 2-18:1) [endoplasmic reticulum membrane] <=> phosphatidate (1-18:1, 2-18:1) [Golgi membrane]

17. 1-phosphatidyl-1D-myo-inositol (1-16:0, 2-16:1) transport, ER membrane-Golgi membrane
   1-phosphatidyl-1D-myo-inositol (1-16:0, 2-16:1) [endoplasmic reticulum membrane] <=> 1-phosphatidyl-1D-myo-inositol (1-16:0, 2-16:1) [Golgi membrane]

18. 1-phosphatidyl-1D-myo-inositol (1-16:1, 2-16:1) transport, ER membrane-Golgi membrane
   1-phosphatidyl-1D-myo-inositol (1-16:1, 2-16:1) [endoplasmic reticulum membrane] <=> 1-phosphatidyl-1D-myo-inositol (1-16:1, 2-16:1) [Golgi membrane]

19. 1-phosphatidyl-1D-myo-inositol (1-18:0, 2-16:1) transport, ER membrane-Golgi membrane
   1-phosphatidyl-1D-myo-inositol (1-18:0, 2-16:1) [endoplasmic reticulum membrane] <=> 1-phosphatidyl-1D-myo-inositol (1-18:0, 2-16:1) [Golgi membrane]

20. 1-phosphatidyl-1D-myo-inositol (1-18:1, 2-16:1) transport, ER membrane-Golgi membrane
   1-phosphatidyl-1D-myo-inositol (1-18:1, 2-16:1) [endoplasmic reticulum membrane] <=> 1-phosphatidyl-1D-myo-inositol (1-18:1, 2-16:1) [Golgi membrane]

21. 1-phosphatidyl-1D-myo-inositol (1-16:0, 2-18:1) transport, ER membrane-Golgi membrane
   1-phosphatidyl-1D-myo-inositol (1-16:0, 2-18:1) [endoplasmic reticulum membrane] <=> 1-phosphatidyl-1D-myo-inositol (1-16:0, 2-18:1) [Golgi membrane]

22. 1-phosphatidyl-1D-myo-inositol (1-16:1, 2-18:1) transport, ER membrane-Golgi membrane
   1-phosphatidyl-1D-myo-inositol (1-16:1, 2-18:1) [endoplasmic reticulum membrane] <=> 1-phosphatidyl-1D-myo-inositol (1-16:1, 2-18:1) [Golgi membrane]

23. 1-phosphatidyl-1D-myo-inositol (1-18:0, 2-18:1) transport, ER membrane-Golgi membrane
   1-phosphatidyl-1D-myo-inositol (1-18:0, 2-18:1) [endoplasmic reticulum membrane] <=> 1-phosphatidyl-1D-myo-inositol (1-18:0, 2-18:1) [Golgi membrane]

24. 1-phosphatidyl-1D-myo-inositol (1-18:1, 2-18:1) transport, ER membrane-Golgi membrane
   1-phosphatidyl-1D-myo-inositol (1-18:1, 2-18:1) [endoplasmic reticulum membrane] <=> 1-phosphatidyl-1D-myo-inositol (1-18:1, 2-18:1) [Golgi membrane]

25. phosphatidyl-L-serine (1-16:0, 2-16:1) transport, ER membrane-Golgi membrane
   phosphatidyl-L-serine (1-16:0, 2-16:1) [endoplasmic reticulum membrane] <=> phosphatidyl-L-serine (1-16:0, 2-16:1) [Golgi membrane]
   Genes: NEO1 [YIL048W] or DNF3 [YMR162C]

26. phosphatidyl-L-serine (1-16:1, 2-16:1) transport, ER membrane-Golgi membrane
   phosphatidyl-L-serine (1-16:1, 2-16:1) [endoplasmic reticulum membrane] <=> phosphatidyl-L-serine (1-16:1, 2-16:1) [Golgi membrane]
   Genes: NEO1 [YIL048W] or DNF3 [YMR162C]

27. phosphatidyl-L-serine (1-18:0, 2-16:1) transport, ER membrane-Golgi membrane
   phosphatidyl-L-serine (1-18:0, 2-16:1) [endoplasmic reticulum membrane] <=> phosphatidyl-L-serine (1-18:0, 2-16:1) [Golgi membrane]
   Genes: NEO1 [YIL048W] or DNF3 [YMR162C]

28. phosphatidyl-L-serine (1-18:1, 2-16:1) transport, ER membrane-Golgi membrane
   phosphatidyl-L-serine (1-18:1, 2-16:1) [endoplasmic reticulum membrane] <=> phosphatidyl-L-serine (1-18:1, 2-16:1) [Golgi membrane]
   Genes: NEO1 [YIL048W] or DNF3 [YMR162C]

29. phosphatidyl-L-serine (1-16:0, 2-18:1) transport, ER membrane-Golgi membrane
   phosphatidyl-L-serine (1-16:0, 2-18:1) [endoplasmic reticulum membrane] <=> phosphatidyl-L-serine (1-16:0, 2-18:1) [Golgi membrane]
   Genes: NEO1 [YIL048W] or DNF3 [YMR162C]

30. phosphatidyl-L-serine (1-16:1, 2-18:1) transport, ER membrane-Golgi membrane
   phosphatidyl-L-serine (1-16:1, 2-18:1) [endoplasmic reticulum membrane] <=> phosphatidyl-L-serine (1-16:1, 2-18:1) [Golgi membrane]
   Genes: NEO1 [YIL048W] or DNF3 [YMR162C]

31. phosphatidyl-L-serine (1-18:0, 2-18:1) transport, ER membrane-Golgi membrane
   phosphatidyl-L-serine (1-18:0, 2-18:1) [endoplasmic reticulum membrane] <=> phosphatidyl-L-serine (1-18:0, 2-18:1) [Golgi membrane]
   Genes: NEO1 [YIL048W] or DNF3 [YMR162C]

32. phosphatidyl-L-serine (1-18:1, 2-18:1) transport, ER membrane-Golgi membrane
   phosphatidyl-L-serine (1-18:1, 2-18:1) [endoplasmic reticulum membrane] <=> phosphatidyl-L-serine (1-18:1, 2-18:1) [Golgi membrane]
   Genes: NEO1 [YIL048W] or DNF3 [YMR162C]

33. phosphatidylethanolamine (1-16:0, 2-16:1) transport, Golgi membrane-ER membrane
   phosphatidylethanolamine (1-16:0, 2-16:1) [Golgi membrane] <=> phosphatidylethanolamine (1-16:0, 2-16:1) [endoplasmic reticulum membrane]
   Genes: DRS2 [YAL026C]

34. phosphatidylethanolamine (1-16:1, 2-16:1) transport, Golgi membrane-ER membrane
   phosphatidylethanolamine (1-16:1, 2-16:1) [Golgi membrane] <=> phosphatidylethanolamine (1-16:1, 2-16:1) [endoplasmic reticulum membrane]
   Genes: DRS2 [YAL026C]

35. phosphatidylethanolamine (1-18:0, 2-16:1) transport, Golgi membrane-ER membrane
   phosphatidylethanolamine (1-18:0, 2-16:1) [Golgi membrane] <=> phosphatidylethanolamine (1-18:0, 2-16:1) [endoplasmic reticulum membrane]
   Genes: DRS2 [YAL026C]

36. phosphatidylethanolamine (1-18:1, 2-16:1) transport, Golgi membrane-ER membrane
   phosphatidylethanolamine (1-18:1, 2-16:1) [Golgi membrane] <=> phosphatidylethanolamine (1-18:1, 2-16:1) [endoplasmic reticulum membrane]
   Genes: DRS2 [YAL026C]

37. phosphatidylethanolamine (1-16:0, 2-18:1) transport, Golgi membrane-ER membrane
   phosphatidylethanolamine (1-16:0, 2-18:1) [Golgi membrane] <=> phosphatidylethanolamine (1-16:0, 2-18:1) [endoplasmic reticulum membrane]
   Genes: DRS2 [YAL026C]

38. phosphatidylethanolamine (1-16:1, 2-18:1) transport, Golgi membrane-ER membrane
   phosphatidylethanolamine (1-16:1, 2-18:1) [Golgi membrane] <=> phosphatidylethanolamine (1-16:1, 2-18:1) [endoplasmic reticulum membrane]
   Genes: DRS2 [YAL026C]

39. phosphatidylethanolamine (1-18:0, 2-18:1) transport, Golgi membrane-ER membrane
   phosphatidylethanolamine (1-18:0, 2-18:1) [Golgi membrane] <=> phosphatidylethanolamine (1-18:0, 2-18:1) [endoplasmic reticulum membrane]
   Genes: DRS2 [YAL026C]

40. phosphatidylethanolamine (1-18:1, 2-18:1) transport, Golgi membrane-ER membrane
   phosphatidylethanolamine (1-18:1, 2-18:1) [Golgi membrane] <=> phosphatidylethanolamine (1-18:1, 2-18:1) [endoplasmic reticulum membrane]
   Genes: DRS2 [YAL026C]

Subsystem: Transport [erm, gm]